Glyoxylate and dicarboxylate metabolism in Clostridium botulinum E1 str. 'BoNT E Beluga'
Subsystem of AGORA 1.03 Clostridium botulinum E1 str. 'BoNT E Beluga', a genome-scale metabolic model of Clostridium botulinum E1 str. 'BoNT E Beluga'. It holds 6 reactions and 5 genes.

1. Glyoxylate Oxidase
   glyoxylate + H2O + NAD+ -> 2 H+ + NADH + oxalate(2-)  (cytosol)
   Genes: g.2143.peg.1996

2. Phosphoglycolate Phosphatase, EC 3.1.3.18
   2-phosphonatoglycolate(3-) + H2O -> glycolate + phosphate  (cytosol)
   Genes: g.2143.peg.1657

3. L(+)-tartrate dehydratase, EC 4.2.1.32
   L-tartrate -> H2O + Oxaloacetate  (cytosol)
   Genes: g.2143.peg.2773

4. tartronate semialdehyde reductase, EC 1.1.1, 1.1.1.60
   2-Hydroxy-3-oxopropanoate + H+ + NADH <-> D-glycerate + NAD+  (cytosol)
   Genes: ((g.2143.peg.1273)) or ((g.2143.peg.1273))

5. Glycerate Kinase, EC 2.7.1.165, 2.7.1.31
   ATP + D-glycerate -> D-Glycerate 2-phosphate + ADP + H+  (cytosol)
   Genes: g.2143.peg.2262

6. tartronate semialdehyde reductase, NADP
   2-Hydroxy-3-oxopropanoate + H+ + NADPH -> D-glycerate + NADP+  (cytosol)
   Genes: ((g.2143.peg.1273)) or ((g.2143.peg.1273))

Genes: g.2143.peg.1996, g.2143.peg.2262, g.2143.peg.1657, g.2143.peg.2773, g.2143.peg.1273